Cardiolipin Biosynthesis CL(a-13:0/i-16:0/i-24:0/a-13:0)[rac] (PW540623)

Organism: Mus musculus
Category: Metabolic
Propagated by homology from PW456176

Reactions among these elements:
1. Dihydroxyacetone phosphate + NADH => Glycerol 3-phosphate + NAD; catalyst: Glycerol-3-phosphate dehydrogenase [NAD(+)], cytoplasmic (Gpd1)
2. Anteisotridecanoyl-CoA + Glycerol 3-phosphate => Coenzyme A + LysoPA(a-13:0/0:0); catalyst: Glycerol-3-phosphate acyltransferase
3. LysoPA(a-13:0/0:0) + Isohexadecanoyl-CoA => PA(a-13:0/i-16:0) + Coenzyme A; catalyst: 1-Acyl-sn-glycerol-3-phosphate acyltransferase epsilon
4. Cytidine triphosphate + PA(a-13:0/i-16:0) => Pyrophosphate + CDP-DG(a-13:0/i-16:0); catalyst: Phosphatidate cytidylyltransferase 2
5. CDP-DG(a-13:0/i-16:0) + Glycerol 3-phosphate => PGP(a-13:0/i-16:0) + Cytidine monophosphate; catalyst: CDP-diacylglycerol--glycerol-3-phosphate 3-phosphatidyltransferase, mitochondrial

Proteins:
Glycerol-3-phosphate dehydrogenase [NAD(+)], cytoplasmic (Gpd1, P13707); Glycerol-3-phosphate dehydrogenase [NAD(+)], cytoplasmic (Gpd1, Q5DTS5); 1-Acyl-sn-glycerol-3-phosphate acyltransferase epsilon (Agpat5, Q9D1E8); 1-acyl-sn-glycerol-3-phosphate acyltransferase epsilon (Agpat5, Q8CGN6); Phosphatidate cytidylyltransferase 2 (Cds2, Q99L43); Phosphatidate cytidylyltransferase 2 (Cds2, Q6NSU1); CDP-diacylglycerol--glycerol-3-phosphate 3-phosphatidyltransferase, mitochondrial (Pgs1, Q8BHF7); CDP-diacylglycerol--glycerol-3-phosphate 3-phosphatidyltransferase, mitochondrial (Pgs1, Q8R4R7); Phosphatidylglycerophosphatase and protein-tyrosine phosphatase 1 (Ptpmt1, Q66GT5); Phosphatidylglycerophosphatase and protein-tyrosine phosphatase 1 (Ptpmt1, Q9D622); Glycerol-3-phosphate acyltransferase; Cardiolipin synthase

Genes in the diagram:
Gpam, Crls1

Metabolites:
Anteisotridecanoyl-CoA; CDP-DG(a-13:0/i-16:0); CDP-DG(i-24:0/a-13:0); Coenzyme A; Cytidine monophosphate; Cytidine triphosphate; Dihydroxyacetone phosphate; Glycerol 3-phosphate; Hydrogen Ion; Isohexadecanoyl-CoA; LysoPA(a-13:0/0:0); NAD; NADH; PA(a-13:0/i-16:0); PG(16:0/16:0); PGP(a-13:0/i-16:0); Phosphate; Pyrophosphate; Water

Description:
Cardiolipin (CL) is an important component of the inner mitochondrial membrane where it constitutes about 20% of the total lipid composition. It is essential for the optimal function of numerous enzymes that are involved in mitochondrial energy metabolism (Wikipedia). Cardiolipin biosynthesis occurs mainly in the mitochondria, but there also exists an alternative synthesis route for CDP-diacylglycerol that takes place in the endoplasmic reticulum. This second route may supplement this pathway. All membrane-localized enzymes are coloured dark green in the image. First, dihydroxyacetone phosphate (or glycerone phosphate) from glycolysis is used by the cytosolic enzyme glycerol-3-phosphate dehydrogenase [NAD(+)] to synthesize sn-glycerol 3-phosphate. Second, the mitochondrial outer membrane enzyme glycerol-3-phosphate acyltransferase esterifies an acyl-group to the sn-1 position of sn-glycerol 3-phosphate to form 1-acyl-sn-glycerol 3-phosphate (lysophosphatidic acid or LPA). Third, the enzyme 1-acyl-sn-glycerol-3-phosphate acyltransferase converts LPA into phosphatidic acid (PA or 1,2-diacyl-sn-glycerol 3-phosphate) by esterifying an acyl-group to the sn-2 position of the glycerol backbone. PA is then transferred to the inner mitochondrial membrane to continue cardiolipin synthesis. Fourth, magnesium-dependent phosphatidate cytidylyltransferase catalyzes the conversion of PA into CDP-diacylglycerol. Fifth, CDP-diacylglycerol--glycerol-3-phosphate 3-phosphatidyltransferase synthesizes phosphatidylglycerophosphate (PGP). Sixth, phosphatidylglycerophosphatase and protein-tyrosine phosphatase dephosphorylates PGP to form phosphatidylglycerol (PG). Last, cardiolipin synthase catalyzes the synthesis of cardiolipin by transferring a phosphatidyl group from a second CDP-diacylglycerol to PG. It requires a divalent metal cation cofactor.